One subsystem of KBase model GCF_000785705.2, a genome-scale metabolic model of Methylomonas denitrificans: 3 reactions and 3 genes.
The model file names no subsystems; reactions are grouped by the subsystem or pathway that their identifiers have in BiGG, VMH, KEGG or MetaCyc, so a group may be only a fragment of its pathway.

- L-Alanine + H+ + Pimeloyl-CoA -> CoA + CO2 + 8-Amino-7-oxononanoate in the cytosol. 6-Carboxyhexanoyl-CoA:L-alanine C-carboxyhexanoyltransferase (decarboxylating) (EC 2.3.1.47), encoded by JT25_RS00400.
- S-Adenosyl-L-methionine + 8-Amino-7-oxononanoate <-> 7-8-Diaminononanoate + S-Adenosyl-4-methylthio-2-oxobutanoate in the cytosol. S-Adenosyl-L-methionine:8-amino-7-oxononanoate aminotransferase (EC 2.6.1.62), encoded by JT25_RS13025.
- ATP + CO2 + 7-8-Diaminononanoate -> ADP + Phosphate + 3 H+ + Dethiobiotin in the cytosol. 7,8-Diaminononanoate:carbon-dioxide cyclo-ligase (EC 6.3.3.3), encoded by JT25_RS00385.

Genes: JT25_RS13025, JT25_RS00385, JT25_RS00400

Subsystem: Biotin metabolism